Flavonoid, isoflavonoid, and polyphenol metabolism in Escherichia coli MS 78 1
Subsystem of AGORA2 Escherichia coli MS 78 1, a genome-scale metabolic model of Escherichia coli MS 78 1, version 2.01. It holds 23 reactions and 21 genes.

1. S-Adenosyl-L-methionine:zymosterol C-methyltransferase
   S-Adenosyl-L-methionine + zymosterol ⇌ S-Adenosyl-L-homocysteine + Fecosterol + H+  (cytosol)
   Genes: WP_000816232.1 or HMPREF9535_RS17120

2. S-Adenosyl-L-methionine: Cycloartenol Methyltransferase
   S-Adenosyl-L-methionine + Cycloartenol ⇌ 24-Methylenecycloartanol + S-Adenosyl-L-homocysteine + H+  (cytosol)
   Genes: WP_000816232.1 or HMPREF9535_RS17120

3. S-Adenosyl-L-methionine:cytochrome-c-L-lysine N6-methyltransferase
   Protein N6,N6-dimethyl-L-lysine + S-Adenosyl-L-methionine ⇌ Protein N6,N6,N6-trimethyl-L-lysine + S-Adenosyl-L-homocysteine  (cytosol)
   Genes: HMPREF9535_RS07160

4. S-Adenosyl-L-methionine:calmodulin-L-lysine N6-methyltransferase
   S-Adenosyl-L-methionine + Calmodulin L-lysine ⇌ S-Adenosyl-L-homocysteine + Calmodulin N6-methyl-L-lysine + H+  (cytosol)
   Genes: HMPREF9535_RS07160

5. S-adenosyl-L-methionine:16-methoxy-2,3-dihydro-3-hydroxytabersonine N-methyltransferase
   16-Methoxy-2,3-dihydro-3-hydroxytabersonine + S-Adenosyl-L-methionine ⇌ S-Adenosyl-L-homocysteine + Deacetoxyvindoline + H+  (cytosol)
   Genes: WP_000805455.1 or HMPREF9535_RS02885

6. S-Adenosyl-L-methionine:5,7,4-trihydroxyflavone 4-O-methyltransferase
   S-Adenosyl-L-methionine + Apigenin ⇌ Acacetin + S-Adenosyl-L-homocysteine + H+  (cytosol)
   Genes: WP_000098911.1 or HMPREF9535_RS15400

7. hydroxycinnamoyl-CoA:anthocyanidin 3,5-diglucoside 5-O-glucoside-6-O-hydroxycinnamoyltransferase
   Caffeoyl-CoA + Pelargonidin 3,5-di-beta-D-glucoside ⇌ CoA + H+ + Pelargonidin 3-glucoside 5-caffeoylglucoside  (cytosol)
   Genes: HMPREF9535_RS21630

8. hydroxycinnamoyl-CoA:anthocyanidin 3,5-diglucoside 5-O-glucoside-6-O-hydroxycinnamoyltransferase
   Caffeoyl-CoA + Delphinidin 3,5-diglucoside ⇌ CoA + Delphinidin 3-glucoside 5-caffoyl-glucoside + H+  (cytosol)
   Genes: HMPREF9535_RS21630

9. hydroxycinnamoyl-CoA:anthocyanidin 3,5-diglucoside 5-O-glucoside-6-O-hydroxycinnamoyltransferase
   4-coumaroyl-CoA(4-) + Pelargonidin 3,5-di-beta-D-glucoside ⇌ Pelargonidin 3-O-beta-D-glucoside 5-O-(6-coumaroyl-beta-D-glucoside) + CoA  (cytosol)
   Genes: HMPREF9535_RS21630

10. hydroxycinnamoyl-CoA:anthocyanidin 3,5-diglucoside 5-O-glucoside-6-O-hydroxycinnamoyltransferase
   4-coumaroyl-CoA(4-) + Delphinidin 3,5-diglucoside ⇌ Delphinidin 3-O-beta-D-glucoside 5-O-(6-coumaroyl-beta-D-glucoside) + CoA  (cytosol)
   Genes: HMPREF9535_RS21630

11. hydroxycinnamoyl-CoA:anthocyanidin 3,5-diglucoside 5-O-glucoside-6-O-hydroxycinnamoyltransferase
   Caffeoyl-CoA + Cyanin ⇌ Cyanidin 3-glucoside 5-caffeoylglucoside + CoA + H+  (cytosol)
   Genes: HMPREF9535_RS21630

12. hydroxycinnamoyl-CoA:anthocyanidin 3,5-diglucoside 5-O-glucoside-6-O-hydroxycinnamoyltransferase
   4-coumaroyl-CoA(4-) + Cyanin ⇌ Cyanidin 3-O-beta-D-glucoside 5-O-(6-coumaroyl-beta-D-glucoside) + CoA  (cytosol)
   Genes: HMPREF9535_RS21630

13. Kievitone-hydrate hydro-lyase
   Kievitone hydrate ⇌ H2O + Kievitone  (cytosol)
   Genes: HMPREF9535_RS13760

14. 4-Methylumbelliferyl-acetate acylhydrolase
   4-Methylumbelliferyl acetate + H2O ⇌ Acetate + H+ + Hymecromone  (cytosol)
   Genes: HMPREF9535_RS00715 or WP_000801838.1

15. Malonyl-CoA:anthranilate N-malonyltransferase
   anthranilate + Malonyl-CoA ⇌ CoA + N-Malonylanthranilate  (cytosol)
   Genes: WP_001186650.1 or HMPREF9535_RS03040

16. (R)-mandelate:NAD+ 2-oxidoreductase
   NAD+ + (R)-Mandelate ⇌ Benzoylformate + H+ + NADH  (cytosol)
   Genes: WP_000799956.1 or HMPREF9535_RS04045 or WP_001289165.1

17. quercetin:oxygen 2,3-oxidoreductase (decyclizing)
   O2 + Quercetin ⇌ 2-Protocatechoylphloroglucinolcarboxylate + carbon monoxide  (cytosol)
   Genes: WP_000639811.1

18. (R)-(+)-Citronellal:NAD+ Oxidoreductase
   H2O + NAD+ + (R)-(+)-Citronellal ⇌ Citronellate + 2 H+ + NADH  (cytosol)
   Genes: WP_000799956.1 or WP_001289165.1 or HMPREF9535_RS04045

19. (S)-(-)-Citronellal:NAD+ Oxidoreductase
   H2O + NAD+ + (S)-3,7-Dimethyloct-6-enal ⇌ Citronellate + 2 H+ + NADH  (cytosol)
   Genes: WP_001289165.1 or HMPREF9535_RS04045 or WP_000799956.1

20. thiomorpholine-3-carboxylate:NADP+ 5,6-oxidoreductase
   NADP+ + Thiomorpholine 3-carboxylate ⇌ 3,4-Dehydrothiomorpholine-3-carboxylate + H+ + NADPH  (cytosol)
   Genes: WP_001028095.1 or HMPREF9535_RS15085

21. thiomorpholine-3-carboxylate:NAD+ 5,6-oxidoreductase
   NAD+ + Thiomorpholine 3-carboxylate ⇌ 3,4-Dehydrothiomorpholine-3-carboxylate + H+ + NADH  (cytosol)
   Genes: WP_001028095.1 or HMPREF9535_RS15085

22. violaxanthin-neoxanthin isomerase (epoxide-opening)
   Violaxanthin ⇌ Neoxanthin  (cytosol)
   Genes: HMPREF9535_RS10040 or HMPREF9535_RS02215

23. violaxanthin-neoxanthin isomerase (epoxide-opening)
   9-cis-Neoxanthin ⇌ 9-cis-Violaxanthin  (cytosol)
   Genes: HMPREF9535_RS02215 or HMPREF9535_RS10040